DNA replication - Tardiphaga sp. vice154
KEGG pathway tarv03030
Organism: Tardiphaga sp. vice154 (Prokaryotes > Bacteria > Alphaproteobacteria > Tardiphaga)
Genes are placed on KEGG's reference pathway by orthology. The organism may not use every step.
Only part of this genome's gene assignments is listed here.
Class: Genetic Information Processing > Replication and repair

Genes
* ligA (FIU28_09430): DNA ligase (NAD+) [K01972; EC 6.5.1.2]
* polA (FIU28_23835): DNA polymerase I [K02335; EC 2.7.7.7]
* dnaE (FIU28_12645): DNA polymerase III subunit alpha [K02337; EC 2.7.7.7]
* dnaQ (FIU28_01465): DNA polymerase III subunit epsilon [K02342; EC 2.7.7.7]
* FIU28_15255: single-stranded DNA-binding protein [K03111]
